Heme synthesis in Coprobacillus sp. D7
Subsystem of AGORA 1.03 Coprobacillus sp. D7, a genome-scale metabolic model of Coprobacillus sp. D7. It holds 5 reactions and 5 genes.

1. Coproporphyrinogen Oxidase (O2 Required) (CPPPGO), EC 1.3.3.3
   Coproporphyrinogen III + 2 H+ + O2 => 2 CO2 + 2 H2O + Protoporphyrinogen IX  (cytosol)
   Genes: 556270.3.peg.1309

2. glutamate-1-semialdehyde aminotransferase (G1SAT), EC 5.4.3.8
   L-Glutamate 1-semialdehyde <=> 5-Amino-4-oxopentanoate  (cytosol)
   Genes: 556270.3.peg.74

3. Porphobilinogen Synthase (PPBNGS), EC 4.2.1.24
   2 5-Amino-4-oxopentanoate => 2 H2O + H+ + Porphobilinogen  (cytosol)
   Genes: 556270.3.peg.73

4. Hydroxymethylbilane Synthase (HMBS), EC 2.5.1.61, 4.3.1.8
   H2O + 4 Porphobilinogen => Hydroxymethylbilane + 4 Ammonium  (cytosol)
   Genes: 556270.3.peg.71

5. Uroporphyrinogen-Iii Synthase (UPP3S), EC 4.2.1.75
   Hydroxymethylbilane => H2O + Uroporphyrinogen III  (cytosol)
   Genes: 556270.3.peg.72